One subsystem of AGORA2 Shigella flexneri SFJ17B, a genome-scale metabolic model of Shigella flexneri SFJ17B, version 2.01: 13 reactions and 14 genes.

- 5-amino-1-(5-phospho-D-ribosyl)imidazole-4-carboxylate + H+ => 5-amino-1-(5-phospho-D-ribosyl)imidazole + CO2 in the cytosol. 5aizc decarboxylase (EC 4.1.1.21), encoded by (SFJ1713_RS02540 and SFJ1713_RS02535) or SFJ1713_RS02535 or SFJ1713_RS02540. MetaNetX MNXR81638.
- Adenosine + H2O + H+ => Inosine + Ammonium in the cytosol. Adenosine Deaminase (EC 3.5.4.4), encoded by SFJ1713_RS09795. Rhea 24411; KEGG R01560; MetaNetX MNXR95432.
- Inosine + phosphate <=> Hypoxanthine + alpha-D-Ribose 1-phosphate in the cytosol. Purine-Nucleoside Phosphorylase (Inosine) (EC 2.4.2.1, 2.4.2.15), encoded by SFJ1713_RS25595. Rhea 27649; KEGG R01863; MetaNetX MNXR103347.
- Deoxyinosine + phosphate <=> 2-Deoxy-D-ribose 1-phosphate + Hypoxanthine in the cytosol. Purine-Nucleoside Phosphorylase (Deoxyinosine) (EC 2.4.2.1, 2.4.2.4), encoded by SFJ1713_RS25595. Rhea 27753; KEGG R02748; MetaNetX MNXR103348.
- 2-deoxyadenosine + phosphate <=> 2-Deoxy-D-ribose 1-phosphate + Adenine in the cytosol. Purine-Nucleoside Phosphorylase (Deoxyadenosine) (EC 2.4.2.1), encoded by SFJ1713_RS25595. Rhea 27745; KEGG R02557; MetaNetX MNXR103344.
- Deoxyguanosine + phosphate <=> 2-Deoxy-D-ribose 1-phosphate + Guanine in the cytosol. Purine-Nucleoside Phosphorylase (Deoxyguanosine) (EC 2.4.2.1, 2.4.2.4), encoded by SFJ1713_RS25595. Rhea 27741; KEGG R01969; MetaNetX MNXR103346.
- Guanine + H2O + H+ => Ammonium + Xanthine in the cytosol. Guanine Deaminase (EC 3.5.4.3), encoded by SFJ1713_RS16580. Rhea 14668; KEGG R01676; MetaNetX MNXR100464.
- Diphosphate + Xanthosine 5-phosphate <=> 5-Phospho-alpha-D-ribose 1-diphosphate + Xanthine in the cytosol. Xanthine phosphoribosyltransferase, reversible (EC 2.4.2.22, 2.4.2.8), encoded by SFJ1713_RS00100 or SFJ1713_RS01660. MetaNetX MNXR70076.
- H2O + NAD+ + Xanthine => H+ + NADH + Urate in the cytosol. Xanthine:NAD+ Oxidoreductase (EC 1.17.1.4), encoded by SFJ1713_RS16510 and SFJ1713_RS16505 and SFJ1713_RS16500. MetaNetX MNXR5348.
- Guanosine + phosphate <=> Guanine + alpha-D-Ribose 1-phosphate in the cytosol. Purine-Nucleoside Phosphorylase (Guanosine) (EC 2.4.2.1, 2.4.2.15), encoded by SFJ1713_RS25595. Rhea 13236; KEGG R02147; MetaNetX MNXR103345.
- Adenosine + H2O => Adenine + D-ribose in the cytosol. adenosine hydrolase (EC 3.2.2.8), encoded by SFJ1713_RS00395 or SFJ1713_RS12785. MetaNetX MNXR68287.
- Allantoin + H2O => allantoate + H+ in the cytosol. allantoinase (EC 3.5.2.5), encoded by SFJ1713_RS02485. MetaNetX MNXR81659.
- H2O + IMP => Inosine + phosphate in the cytosol. 5-Nucleotidase (IMP) (EC 3.1.3.5, 3.1.3.99), encoded by SFJ1713_RS02345. Rhea 27721; KEGG R01126; MetaNetX MNXR102030.

Genes: SFJ1713_RS02540, SFJ1713_RS02535, SFJ1713_RS09795, SFJ1713_RS00395, SFJ1713_RS12785, SFJ1713_RS02485, SFJ1713_RS16580, SFJ1713_RS02345, SFJ1713_RS25595, SFJ1713_RS00100, SFJ1713_RS01660, SFJ1713_RS16510, SFJ1713_RS16505, SFJ1713_RS16500

Subsystem: Purine catabolism